Metabolic pathways - Pseudarthrobacter psychrotolerans (part 7 of 7)
KEGG pathway psey01100
Organism: Pseudarthrobacter psychrotolerans (Prokaryotes > Bacteria > Actinomycetota > Pseudarthrobacter)
Derived from the reference map by orthology, which does not show that the pathway is active here.

[Further reactions]
- CDP-diacylglycerol + Phosphatidylglycerol <=> Cardiolipin. Phosphatidylglycerol + CDP-diacylglycerol <=> Cardiolipin + CMP (R02030, EC 2.7.8.41). Catalysed by cardiolipin synthase (CMP-forming): GU243_01140.
- Cardiolipin <=> Phosphatidylglycerol. 2 Phosphatidylglycerol <=> Cardiolipin + Glycerol (R07390, EC 2.7.8.-). Catalysed by cardiolipin synthase A/B: cls (GU243_14775).
- D-Glucose 6-phosphate <=> D-Glucose. ATP + D-Glucose <=> ADP + D-Glucose 6-phosphate (R00299, EC 2.7.1.2). Catalysed by glucokinase: GU243_02150, GU243_11920, GU243_13475, GU243_17315.
- D-Glucose 6-phosphate <=> D-Fructose 6-phosphate (R00771, EC 5.3.1.9). Catalysed by glucose-6-phosphate isomerase: GU243_04310.
- D-Glucose 6-phosphate <=> 1D-myo-Inositol 3-phosphate (R07324, EC 5.5.1.4). Catalysed by myo-inositol-1-phosphate synthase: GU243_09225.
- D-Ornithine <=> D-Arginine. D-Arginine + H2O <=> D-Ornithine + Urea (R02458, EC 3.5.3.10). Catalysed by guanidinobutyrase / D-arginase: speB (GU243_13805), speB (GU243_20690).
- Lactosylceramide <=> Glucosylceramide. Lactosylceramide + H2O <=> Glucosylceramide + D-Galactose (R03355, EC 3.2.1.23). Catalysed by beta-galactosidase: GU243_11820.
- Lactosylceramide sulfate <=> Gangliotriaosylceramide-II3 sulfate. Gangliotriaosylceramide-II3 sulfate + H2O <=> Lactosylceramide sulfate + N-Acetyl-D-galactosamine (R12963, EC 3.2.1.52). Catalysed by hexosaminidase: GU243_13455.
- Glutathione <=> Cys-Gly. Glutathione + H2O <=> Cys-Gly + L-Glutamate (R00494, EC 3.4.19.13). Catalysed by gamma-glutamyltranspeptidase / glutathione hydrolase: ggt (GU243_04010).
- Cys-Gly <=> Glycine + L-Cysteine. Cys-Gly + H2O <=> L-Cysteine + Glycine (R00899, EC 3.4.11.1, 3.4.11.2). Catalysed by leucyl aminopeptidase: GU243_02525; aminopeptidase N: pepN (GU243_04475).
- Glutathione <=> (5-L-Glutamyl)-L-amino acid. Glutathione + L-Amino acid <=> Cys-Gly + (5-L-Glutamyl)-L-amino acid (R01262, EC 2.3.2.2). Catalysed by gamma-glutamyltranspeptidase / glutathione hydrolase: ggt.
- R-S-Glutathione <=> R-S-Cysteinylglycine. R-S-Glutathione + H2O <=> R-S-Cysteinylglycine + L-Glutamate (R03916, EC 2.3.2.2). Catalysed by gamma-glutamyltranspeptidase / glutathione hydrolase: ggt.
- R-S-Cysteinylglycine <=> S-Substituted L-cysteine. R-S-Cysteinylglycine + H2O <=> S-Substituted L-cysteine + Glycine (R04951, EC 3.4.11.1, 3.4.11.2). Catalysed by leucyl aminopeptidase: GU243_02525; aminopeptidase N: pepN.
- Glutathione disulfide <=> Glutathione. Hydrogen peroxide + 2 Glutathione <=> Glutathione disulfide + 2 H2O (R00274, EC 1.11.1.9). Catalysed by glutathione peroxidase: GU243_19220.
- Nitroalkane <=> Nitrite. Ethylnitronate + Oxygen + Reduced FMN <=> Acetaldehyde + Nitrite + FMN + H2O (R00025, EC 1.13.12.16). Catalysed by nitronate monooxygenase: GU243_19705.
- 4-Carboxy-4-hydroxy-2-oxoadipate <=> Oxaloacetate. 4-Carboxy-4-hydroxy-2-oxoadipate <=> Oxaloacetate + Pyruvate (R00350, EC 4.1.3.17). Catalysed by 4-hydroxy-4-methyl-2-oxoglutarate aldolase: GU243_12810, GU243_17835.
- 4-Hydroxy-2-oxoglutarate <=> Glyoxylate. 4-Hydroxy-2-oxoglutarate <=> Pyruvate + Glyoxylate (R00470, EC 4.1.3.42). Catalysed by 2-dehydro-3-deoxyphosphogluconate aldolase / (4S)-4-hydroxy-2-oxoglutarate aldolase: GU243_00695, eda, GU243_10185, GU243_12495.
- ITP <=> IMP. ITP + H2O <=> IMP + Diphosphate (R00720, EC 3.6.1.66). Catalysed by XTP/dITP diphosphohydrolase: rdgB.
- ITP <=> IDP. ATP + IDP <=> ADP + ITP (R00722, EC 2.7.4.6). Catalysed by nucleoside-diphosphate kinase: GU243_05905.
- Ethanol <=> Acetaldehyde. Ethanol + NADP+ <=> Acetaldehyde + NADPH + H+ (R00746, EC 1.1.1.2). Catalysed by alcohol dehydrogenase (NADP+): GU243_07240.
- D-Sorbitol <=> D-Fructose. D-Sorbitol + NAD+ <=> D-Fructose + NADH + H+ (R00875, EC 1.1.1.14). Catalysed by L-iditol 2-dehydrogenase: GU243_13190.
- Dolichyl phosphate D-mannose <=> GDP-mannose + Dolichyl phosphate. GDP-mannose + Dolichyl phosphate <=> GDP + Dolichyl phosphate D-mannose (R01009, EC 2.4.1.83). Catalysed by dolichol-phosphate mannosyltransferase: GU243_03415, GU243_04710.
- D-Ribose <=> D-Ribose 5-phosphate. ATP + D-Ribose <=> ADP + D-Ribose 5-phosphate (R01051, EC 2.7.1.15). Catalysed by ribokinase: GU243_15280, GU243_21600.
- O-Acetyl-L-homoserine <=> L-Homocysteine. O-Acetyl-L-homoserine + Hydrogen sulfide <=> L-Homocysteine + Acetate (R01287, EC 2.5.1.49). Catalysed by O-acetylhomoserine (thiol)-lyase: GU243_19020, GU243_23120.
- 5-Methylcytosine <=> Thymine. 5-Methylcytosine + H2O <=> Thymine + Ammonia (R01411, EC 3.5.4.1). Catalysed by cytosine/creatinine deaminase: GU243_13975, GU243_21505.
- D-Xylose <=> D-Xylulose (R01432, EC 5.3.1.5). Catalysed by xylose isomerase: GU243_13775.
- D-Xylose <=> Xylitol. Xylitol + Oxygen <=> D-Xylose + Hydrogen peroxide (R07152, EC 1.1.3.41). Catalysed by alditol oxidase: GU243_13705, GU243_13780.
- Deoxycytidine <=> dCMP. dCMP + H2O <=> Deoxycytidine + Orthophosphate (R01664, EC 3.1.3.5). Catalysed by 5'-nucleotidase: GU243_18960.
- Pyridoxal <=> Pyridoxamine. Pyridoxamine + H2O + Oxygen <=> Pyridoxal + Ammonia + Hydrogen peroxide (R01710, EC 1.4.3.5). Catalysed by pyridoxamine 5'-phosphate oxidase: GU243_01895.
- Pyridoxal <=> Pyridoxine. Pyridoxine + Oxygen <=> Pyridoxal + Hydrogen peroxide (R01711, EC 1.4.3.5). Catalysed by pyridoxamine 5'-phosphate oxidase: GU243_01895.
- O-Acetyl-L-homoserine <=> L-Homoserine. Acetyl-CoA + L-Homoserine <=> CoA + O-Acetyl-L-homoserine (R01776, EC 2.3.1.31). Catalysed by homoserine O-acetyltransferase/O-succinyltransferase: GU243_23125.
- Quinate <=> 3-Dehydroquinate. Quinate + NAD+ <=> 3-Dehydroquinate + NADH + H+ (R01872, EC 1.1.1.24). Catalysed by quinate/shikimate dehydrogenase (NAD+): GU243_16305.
- O-Acetyl-L-homoserine <=> L-Homocysteine. O-Acetyl-L-homoserine + Thiosulfate + Thioredoxin + H+ <=> L-Homocysteine + Sulfite + Thioredoxin disulfide + Acetate (R02026). Catalysed by cystathionine gamma-synthase: GU243_10040, GU243_20035; O-acetylhomoserine (thiol)-lyase: GU243_19020, GU243_23120.
- Imidazole-4-acetaldehyde <=> Imidazole-4-acetate. Imidazole-4-acetaldehyde + NAD+ + H2O <=> Imidazole-4-acetate + NADH + H+ (R04065, EC 1.2.1.3). Catalysed by aldehyde dehydrogenase (NAD+): GU243_13515.
- Mannitol <=> D-Mannitol 1-phosphate. D-Mannitol 1-phosphate + H2O <=> Mannitol + Orthophosphate (R02167, EC 3.1.3.22). Catalysed by mannitol-1-/sugar-/sorbitol-6-phosphatase: GU243_19770.
- D-Mannitol 1-phosphate <=> D-Fructose 6-phosphate. D-Mannitol 1-phosphate + NAD+ <=> D-Fructose 6-phosphate + NADH + H+ (R00758, EC 1.1.1.17). Catalysed by mannitol-1-phosphate 5-dehydrogenase: GU243_16595.
- Nicotinamide-beta-riboside <=> Nicotinamide. Nicotinamide-beta-riboside + Orthophosphate <=> Nicotinamide + alpha-D-Ribose 1-phosphate (R02294, EC 2.4.2.1). Catalysed by purine-nucleoside phosphorylase: GU243_22845.
- Nicotinamide-beta-riboside <=> Nicotinamide D-ribonucleotide. Nicotinamide D-ribonucleotide + H2O <=> Nicotinamide-beta-riboside + Orthophosphate (R02323, EC 3.1.3.5). Catalysed by 5'-nucleotidase: GU243_18960.
- Nicotinamide D-ribonucleotide <=> NAD+. ATP + Nicotinamide D-ribonucleotide <=> Diphosphate + NAD+ (R00137, EC 2.7.7.18). Catalysed by nicotinate-nucleotide adenylyltransferase: GU243_05855.
- Nicotinamide D-ribonucleotide <=> Nicotinate D-ribonucleotide. Nicotinamide D-ribonucleotide + H2O <=> Nicotinate D-ribonucleotide + Ammonia (R02322, EC 3.5.1.42). Catalysed by nicotinamide-nucleotide amidase: GU243_01660.
- L-Rhamnose <=> L-Rhamnulose (R02437, EC 5.3.1.14). Catalysed by L-rhamnose isomerase / sugar isomerase: rhaI (GU243_11770).
- Deoxycytidine <=> Deoxyuridine. Deoxycytidine + H2O <=> Deoxyuridine + Ammonia (R02485, EC 3.5.4.5). Catalysed by cytidine deaminase: GU243_22350.
- Deoxyuridine <=> dUMP. ATP + Deoxyuridine <=> ADP + dUMP (R02099, EC 2.7.1.21). Catalysed by thymidine kinase: GU243_16420.
- Deoxyuridine <=> dUMP. dUMP + H2O <=> Deoxyuridine + Orthophosphate (R02102, EC 3.1.3.5). Catalysed by 5'-nucleotidase: GU243_18960.
- Deoxyuridine <=> Uracil. Deoxyuridine + Orthophosphate <=> Uracil + 2-Deoxy-D-ribose 1-phosphate (R02484, EC 2.4.2.4, 2.4.2.1). Catalysed by thymidine phosphorylase: GU243_22355; purine-nucleoside phosphorylase: GU243_22845.
- beta-D-Fructose 6-phosphate <=> alpha-D-Glucose 6-phosphate. alpha-D-Glucose 6-phosphate <=> beta-D-Fructose 6-phosphate (R02740, EC 5.3.1.9). Catalysed by glucose-6-phosphate isomerase: GU243_04310.
- 2-Deoxy-D-ribose 5-phosphate <=> D-Glyceraldehyde 3-phosphate. 2-Deoxy-D-ribose 5-phosphate <=> D-Glyceraldehyde 3-phosphate + Acetaldehyde (R01066, EC 4.1.2.4). Catalysed by deoxyribose-phosphate aldolase: deoC (GU243_22805).
- 2-Deoxy-D-ribose 5-phosphate <=> Deoxyribose. 2-Deoxy-D-ribose 5-phosphate + ADP <=> Deoxyribose + ATP (R02750, EC 2.7.1.15). Catalysed by ribokinase: GU243_15280, GU243_21600.
- 3-Oxoacyl-[acyl-carrier protein] <=> (3R)-3-Hydroxyacyl-[acyl-carrier protein]. (3R)-3-Hydroxyacyl-[acyl-carrier protein] + NADP+ <=> 3-Oxoacyl-[acyl-carrier protein] + NADPH + H+ (R02767, EC 1.1.1.100). Catalysed by 3-oxoacyl-[acyl-carrier protein] reductase: GU243_04430, GU243_04535, GU243_13590, GU243_22070.
- UDP-N-acetylmuramoyl-L-alanine <=> UDP-N-acetylmuramoyl-L-alanyl-D-glutamate. ATP + UDP-N-acetylmuramoyl-L-alanine + D-Glutamate <=> ADP + Orthophosphate + UDP-N-acetylmuramoyl-L-alanyl-D-glutamate (R02783, EC 6.3.2.9). Catalysed by UDP-N-acetylmuramoylalanine--D-glutamate ligase: GU243_02250.
- UDP-N-acetylmuramoyl-L-alanyl-gamma-D-glutamyl-L-lysine <=> UDPMurNAc(oyl-L-Ala-D-gamma-Glu-L-Lys-D-Ala-D-Ala). ATP + UDP-N-acetylmuramoyl-L-alanyl-gamma-D-glutamyl-L-lysine + D-Alanyl-D-alanine <=> ADP + Orthophosphate + UDPMurNAc(oyl-L-Ala-D-gamma-Glu-L-Lys-D-Ala-D-Ala) (R04573, EC 6.3.2.10). Catalysed by UDP-N-acetylmuramoyl-tripeptide--D-alanyl-D-alanine ligase: murF.
- MurAc(oyl-L-Ala-D-gamma-Glu-L-Lys-D-Ala-D-Ala)-diphospho-undecaprenol <=> Undecaprenyl-diphospho-N-acetylmuramoyl-(N-acetylglucosamine)-L-alanyl-gamma-D-glutamyl-L-lysyl-D-alanyl-D-alanine. MurAc(oyl-L-Ala-D-gamma-Glu-L-Lys-D-Ala-D-Ala)-diphospho-undecaprenol + UDP-N-acetyl-alpha-D-glucosamine <=> Undecaprenyl-diphospho-N-acetylmuramoyl-(N-acetylglucosamine)-L-alanyl-gamma-D-glutamyl-L-lysyl-D-alanyl-D-alanine + UDP (R05662, EC 2.4.1.227). Catalysed by UDP-N-acetylglucosamine--N-acetylmuramyl-(pentapeptide) pyrophosphoryl-undecaprenol N-acetylglucosamine transferase: murG.
- Undecaprenyl-diphospho-N-acetylmuramoyl-(N-acetylglucosamine)-L-alanyl-gamma-D-glutamyl-L-lysyl-D-alanyl-D-alanine <=> Undecaprenyl-diphospho-N-acetylmuramoyl-(N-acetylglucosamine)-L-alanyl-D-isoglutaminyl-L-lysyl-D-alanyl-D-alanine. ATP + Undecaprenyl-diphospho-N-acetylmuramoyl-(N-acetylglucosamine)-L-alanyl-gamma-D-glutamyl-L-lysyl-D-alanyl-D-alanine + Ammonia <=> ADP + Orthophosphate + Undecaprenyl-diphospho-N-acetylmuramoyl-(N-acetylglucosamine)-L-alanyl-D-isoglutaminyl-L-lysyl-D-alanyl-D-alanine (R05030, EC 6.3.5.13). Catalysed by lipid II isoglutaminyl synthase (glutamine-hydrolysing): GU243_05410.
- Undecaprenyl-diphospho-N-acetylmuramoyl-(N-acetylglucosamine)-L-alanyl-gamma-D-glutamyl-L-lysyl-(L-alanyl)-D-alanyl-D-alanine <=> Undecaprenyl-diphospho-N-acetylmuramoyl-(N-acetylglucosamine)-L-alanyl-gamma-D-glutamyl-L-lysyl-(L-alanyl-L-alanyl)-D-alanyl-D-alanine. L-Alanyl-tRNA + Undecaprenyl-diphospho-N-acetylmuramoyl-(N-acetylglucosamine)-L-alanyl-gamma-D-glutamyl-L-lysyl-(L-alanyl)-D-alanyl-D-alanine <=> tRNA(Ala) + Undecaprenyl-diphospho-N-acetylmuramoyl-(N-acetylglucosamine)-L-alanyl-gamma-D-glutamyl-L-lysyl-(L-alanyl-L-alanyl)-D-alanyl-D-alanine (R08780, EC 2.3.2.-). Catalysed by alanine adding enzyme: GU243_20265.
- XTP <=> Xanthosine 5'-phosphate. XTP + H2O <=> Xanthosine 5'-phosphate + Diphosphate (R02720, EC 3.6.1.66). Catalysed by XTP/dITP diphosphohydrolase: rdgB.
- Pantetheine <=> Pantetheine 4'-phosphate. ATP + Pantetheine <=> ADP + Pantetheine 4'-phosphate (R02971, EC 2.7.1.33). Catalysed by type I pantothenate kinase: GU243_09285.
- UDP-N-acetylmuramoyl-L-alanine <=> UDP-N-acetylmuramate. ATP + UDP-N-acetylmuramate + L-Alanine <=> ADP + Orthophosphate + UDP-N-acetylmuramoyl-L-alanine (R03193, EC 6.3.2.8). Catalysed by UDP-N-acetylmuramate--alanine ligase: GU243_02265.
- O-Acetyl-L-homoserine <=> L-Cystathionine. O-Acetyl-L-homoserine + L-Cysteine <=> L-Cystathionine + Acetate (R03217, EC 2.5.1.48). Catalysed by cystathionine gamma-synthase: GU243_10040, GU243_20035.
- 4-Trimethylammoniobutanal <=> 4-Trimethylammoniobutanoate. 4-Trimethylammoniobutanal + NAD+ + H2O <=> 4-Trimethylammoniobutanoate + NADH + H+ (R03283, EC 1.2.1.3). Catalysed by aldehyde dehydrogenase (NAD+): GU243_13515.
- 2-Carboxy-2,5-dihydro-5-oxofuran-2-acetate <=> 3-Carboxy-cis,cis-muconate (R03307, EC 5.5.1.2). Catalysed by 3-carboxy-cis,cis-muconate cycloisomerase: GU243_16325.
- 3-Carboxy-cis,cis-muconate <=> 3,4-Dihydroxybenzoate. 3,4-Dihydroxybenzoate + Oxygen <=> 3-Carboxy-cis,cis-muconate (R01631, EC 1.13.11.3). Catalysed by protocatechuate 3,4-dioxygenase, alpha subunit: pcaG (GU243_16320); protocatechuate 3,4-dioxygenase, beta subunit: pcaH (GU243_16315).
- 2-Carboxy-2,5-dihydro-5-oxofuran-2-acetate <=> 2-Oxo-2,3-dihydrofuran-5-acetate. 2-Carboxy-2,5-dihydro-5-oxofuran-2-acetate <=> 2-Oxo-2,3-dihydrofuran-5-acetate + CO2 (R03470, EC 4.1.1.44). Catalysed by 4-carboxymuconolactone decarboxylase: pcaC (GU243_16335).
- Cyanate <=> Carbamate. Cyanate + H+ + HCO3- <=> CO2 + Carbamate (R03546, EC 4.2.1.104). Catalysed by cyanate lyase: cynS (GU243_00475).
- Carbamate <=> Carbamoyl phosphate. ATP + Carbamate <=> ADP + Carbamoyl phosphate (R01395, EC 6.3.5.5). Catalysed by carbamoyl-phosphate synthase large subunit: carB; carbamoyl-phosphate synthase small subunit: carA.
- D-Allose 6-phosphate <=> D-Allulose 6-phosphate (R09030, EC 5.3.1.6). Catalysed by ribose 5-phosphate isomerase B: GU243_03920, GU243_05115, GU243_05990, GU243_15425.
- Selenophosphoric acid <=> L-Selenocysteinyl-tRNA(Sec). L-Seryl-tRNA(Sec) + Selenophosphoric acid <=> L-Selenocysteinyl-tRNA(Sec) + Orthophosphate (R08219, EC 2.9.1.1). Catalysed by L-seryl-tRNA(Ser) seleniumtransferase: GU243_00655.
- 2-Dehydro-3-deoxy-L-fuconate <=> L-Fuconate. L-Fuconate <=> 2-Dehydro-3-deoxy-L-fuconate + H2O (R03688, EC 4.2.1.68). Catalysed by L-fuconate dehydratase: GU243_13355.
- Aminoacetone <=> Methylglyoxal. Aminoacetone + H2O + Oxygen <=> Methylglyoxal + Ammonia + Hydrogen peroxide (R02529, EC 1.4.3.21). Catalysed by primary-amine oxidase: GU243_15520.
- Phylloquinone <=> Phylloquinol. Phylloquinone + NADH + H+ <=> Phylloquinol + NAD+ (R03816, EC 1.6.5.2). Catalysed by NAD(P)H dehydrogenase (quinone): GU243_03025, GU243_03325, GU243_16905, GU243_18410.
- Glutaminyl-tRNA <=> L-Glutamyl-tRNA(Gln). Glutaminyl-tRNA + L-Glutamate + Orthophosphate + ADP <=> L-Glutamyl-tRNA(Gln) + L-Glutamine + ATP + H2O (R03905, EC 6.3.5.7). Catalysed by aspartyl-tRNA(Asn)/glutamyl-tRNA(Gln) amidotransferase subunit A: gatA (GU243_23060); aspartyl-tRNA(Asn)/glutamyl-tRNA(Gln) amidotransferase subunit B: gatB (GU243_23065); aspartyl-tRNA(Asn)/glutamyl-tRNA(Gln) amidotransferase subunit C: gatC (GU243_23055).
- 3-Hydroxyisovaleryl-CoA <=> 3-Methylcrotonyl-CoA. 3-Hydroxyisovaleryl-CoA <=> 3-Methylcrotonyl-CoA + H2O (R04137, EC 4.2.1.17). Catalysed by enoyl-CoA hydratase: GU243_18740.
- Globoside <=> alpha-D-Galactosyl-(1->4)-beta-D-galactosyl-(1->4)-beta-D-glucosyl-(1<->1)-ceramide. alpha-D-Galactosyl-(1->4)-beta-D-galactosyl-(1->4)-beta-D-glucosyl-(1<->1)-ceramide + N-Acetyl-D-galactosamine <=> Globoside + H2O (R04184, EC 3.2.1.52). Catalysed by hexosaminidase: GU243_13455.
- alpha-D-Galactosyl-(1->4)-beta-D-galactosyl-(1->4)-beta-D-glucosyl-(1<->1)-ceramide <=> Lactosylceramide. alpha-D-Galactosyl-(1->4)-beta-D-galactosyl-(1->4)-beta-D-glucosyl-(1<->1)-ceramide + H2O <=> D-Galactose + Lactosylceramide (R03618, EC 3.2.1.22). Catalysed by alpha-galactosidase: GU243_12305.
- (2S,3S)-3-Hydroxy-2-methylbutanoyl-CoA <=> 2-Methylbut-2-enoyl-CoA. (2S,3S)-3-Hydroxy-2-methylbutanoyl-CoA <=> 2-Methylbut-2-enoyl-CoA + H2O (R04204, EC 4.2.1.17). Catalysed by enoyl-CoA hydratase: GU243_18740.
- 2-Methylbut-2-enoyl-CoA <=> (S)-2-Methylbutanoyl-CoA. (S)-2-Methylbutanoyl-CoA + Acceptor <=> 2-Methylbut-2-enoyl-CoA + Reduced acceptor (R03172, EC 1.3.8.5). Catalysed by short-chain 2-methylacyl-CoA dehydrogenase: GU243_01350.
- O-1-Alk-1-enyl-2-acyl-sn-glycero-3-phosphoethanolamine <=> 1-Alkenyl-2-acylglycerol. O-1-Alk-1-enyl-2-acyl-sn-glycero-3-phosphoethanolamine + H2O <=> 1-Alkenyl-2-acylglycerol + Ethanolamine phosphate (R07381, EC 3.1.4.3). Catalysed by phospholipase C: GU243_13180, GU243_17240.
- N-Acetyl-D-galactosaminyl-(N-acetylneuraminyl)-D-galactosyl-D-glucosylceramide <=> GM3. N-Acetyl-D-galactosaminyl-(N-acetylneuraminyl)-D-galactosyl-D-glucosylceramide + H2O <=> GM3 + N-Acetyl-D-galactosamine (R04586, EC 3.2.1.52). Catalysed by hexosaminidase: GU243_13455.
- Phenylpropanoate <=> cis-3-(Carboxy-ethyl)-3,5-cyclo-hexadiene-1,2-diol. Phenylpropanoate + Oxygen + NADH + H+ <=> cis-3-(Carboxy-ethyl)-3,5-cyclo-hexadiene-1,2-diol + NAD+ (R06782, EC 1.14.12.19). Catalysed by 3-phenylpropionate/trans-cinnamate dioxygenase ferredoxin reductase component: GU243_07745, GU243_22810; 3-phenylpropionate/trans-cinnamate dioxygenase ferredoxin component: GU243_04360, GU243_15200.
- 5-Hydroxyindoleacetaldehyde <=> 5-Hydroxyindoleacetate. 5-Hydroxyindoleacetaldehyde + NAD+ + H2O <=> 5-Hydroxyindoleacetate + H+ + NADH (R04903, EC 1.2.1.3). Catalysed by aldehyde dehydrogenase (NAD+): GU243_13515.
- L-Selenocysteine <=> L-Selenocystathionine. O-Phosphorylhomoserine + L-Selenocysteine <=> L-Selenocystathionine + Orthophosphate (R04944, EC 2.5.1.48). Catalysed by cystathionine gamma-synthase: GU243_10040, GU243_20035.
- Selenohomocysteine <=> L-Selenomethionine. Selenohomocysteine + 5-Methyltetrahydropteroyltri-L-glutamate <=> L-Selenomethionine + Tetrahydropteroyltri-L-glutamate (R09365, EC 2.1.1.14). Catalysed by 5-methyltetrahydropteroyltriglutamate--homocysteine methyltransferase: metE.
- L-Selenomethionine <=> Selenomethionyl-tRNA(Met). ATP + L-Selenomethionine + tRNA(Met) <=> AMP + Diphosphate + Selenomethionyl-tRNA(Met) (R04773, EC 6.1.1.10). Catalysed by methionyl-tRNA synthetase: GU243_06675.
- L-Selenocysteine <=> L-Selenocystathionine. O-Succinyl-L-homoserine + L-Selenocysteine <=> L-Selenocystathionine + Succinate (R04946, EC 2.5.1.48). Catalysed by cystathionine gamma-synthase: GU243_10040, GU243_20035.
- GA2 <=> Lactosylceramide. GA2 + H2O <=> Lactosylceramide + N-Acetyl-D-galactosamine (R03492, EC 3.2.1.52). Catalysed by hexosaminidase: GU243_13455.
- trans-3-Chloroacrylic acid <=> trans-3-Chloroallyl aldehyde. trans-3-Chloroallyl aldehyde + H2O <=> trans-3-Chloroacrylic acid + 2 H+ (R05237, EC 1.2.1.3). Catalysed by aldehyde dehydrogenase (NAD+): GU243_13515.
- cis-3-Chloroacrylic acid <=> cis-3-Chloroallyl aldehyde. cis-3-Chloroallyl aldehyde + H2O <=> cis-3-Chloroacrylic acid + 2 H+ (R05238, EC 1.2.1.3). Catalysed by aldehyde dehydrogenase (NAD+): GU243_13515.
- Chloroacetic acid <=> Chloroacetaldehyde. Chloroacetaldehyde + NAD+ + H2O <=> Chloroacetic acid + NADH + H+ (R05286, EC 1.2.1.3). Catalysed by aldehyde dehydrogenase (NAD+): GU243_13515.
- Chloroacetic acid <=> Glycolate. Chloroacetic acid + H2O <=> Glycolate + Hydrochloric acid (R05287, EC 3.8.1.2). Catalysed by 2-haloacid dehalogenase: GU243_21635.
- cis-2-Chloro-4-carboxymethylenebut-2-en-1,4-olide <=> 2-Chloromaleylacetate. cis-2-Chloro-4-carboxymethylenebut-2-en-1,4-olide + H2O <=> 2-Chloromaleylacetate (R05511, EC 3.1.1.45). Catalysed by carboxymethylenebutenolidase: GU243_11585.
- 4-Chlorophenol <=> 4-Chlorocatechol. 4-Chlorophenol + Oxygen + NADPH + H+ <=> 4-Chlorocatechol + NADP+ + H2O (R05441, EC 1.14.13.20). Catalysed by 2,4-dichlorophenol 6-monooxygenase: GU243_16740.
- 4-Chlorocatechol <=> 5-Chloro-2-hydroxymuconic semialdehyde. 4-Chlorocatechol + Oxygen <=> 5-Chloro-2-hydroxymuconic semialdehyde (R05406, EC 1.13.11.2). Catalysed by catechol 2,3-dioxygenase: GU243_16745.
- D-Galactarate <=> 5-Dehydro-4-deoxy-D-glucarate. D-Galactarate <=> 5-Dehydro-4-deoxy-D-glucarate + H2O (R05608, EC 4.2.1.42). Catalysed by L-talarate/galactarate dehydratase: GU243_15790.
- L-Allothreonine <=> Glycine. L-Allothreonine <=> Glycine + Acetaldehyde (R06171, EC 4.1.2.48). Catalysed by threonine aldolase: GU243_02740.
- (R)-Lipoate <=> Lipoyl-AMP. ATP + (R)-Lipoate <=> Diphosphate + Lipoyl-AMP (R07770, EC 6.3.1.20). Catalysed by lipoate---protein ligase: GU243_04470.
- 2-Fluorobenzoate <=> 2-Fluorocyclohexadiene-cis,cis-1,2-diol-1-carboxylate. 2-Fluorobenzoate + NADH + H+ + Oxygen <=> 2-Fluorocyclohexadiene-cis,cis-1,2-diol-1-carboxylate + NAD+ (R08100, EC 1.14.12.10). Catalysed by benzoate/toluate 1,2-dioxygenase subunit alpha: benA; benzoate/toluate 1,2-dioxygenase subunit beta: benB; benzoate/toluate 1,2-dioxygenase reductase component: GU243_07210.
- 3-Fluorobenzoate <=> 5-Fluorocyclohexadiene-cis,cis-1,2-diol-1-carboxylate. 3-Fluorobenzoate + NADH + H+ + Oxygen <=> 5-Fluorocyclohexadiene-cis,cis-1,2-diol-1-carboxylate + NAD+ (R08109, EC 1.14.12.10). Catalysed by benzoate/toluate 1,2-dioxygenase subunit alpha: benA; benzoate/toluate 1,2-dioxygenase subunit beta: benB; benzoate/toluate 1,2-dioxygenase reductase component: GU243_07210.
- 5-Fluorocyclohexadiene-cis,cis-1,2-diol-1-carboxylate <=> 4-Fluorocatechol. 5-Fluorocyclohexadiene-cis,cis-1,2-diol-1-carboxylate + NAD+ <=> 4-Fluorocatechol + NADH + CO2 + H+ (R08112, EC 1.3.1.25). Catalysed by dihydroxycyclohexadiene carboxylate dehydrogenase: GU243_07215.
- 4-Fluorocatechol <=> 3-Fluoro-cis,cis-muconate. 4-Fluorocatechol + Oxygen <=> 3-Fluoro-cis,cis-muconate (R08115, EC 1.13.11.1). Catalysed by catechol 1,2-dioxygenase: catA.
- 4-Fluoromuconolactone <=> 2-Maleylacetate. 4-Fluoromuconolactone + H2O <=> 2-Maleylacetate + Hydrofluoric acid (R08121, EC 3.1.1.45). Catalysed by carboxymethylenebutenolidase: GU243_11585.
- 4-Fluorobenzoate <=> 4-Fluorocyclohexadiene-cis,cis-1,2-diol-1-carboxylate. 4-Fluorobenzoate + NADH + H+ + Oxygen <=> 4-Fluorocyclohexadiene-cis,cis-1,2-diol-1-carboxylate + NAD+ (R08110, EC 1.14.12.10). Catalysed by benzoate/toluate 1,2-dioxygenase subunit alpha: benA; benzoate/toluate 1,2-dioxygenase subunit beta: benB; benzoate/toluate 1,2-dioxygenase reductase component: GU243_07210.
- 4-Fluorocyclohexadiene-cis,cis-1,2-diol-1-carboxylate <=> 4-Fluorocatechol. 4-Fluorocyclohexadiene-cis,cis-1,2-diol-1-carboxylate + NAD+ <=> 4-Fluorocatechol + NADH + CO2 + H+ (R08113, EC 1.3.1.25). Catalysed by dihydroxycyclohexadiene carboxylate dehydrogenase: GU243_07215.
- 1D-chiro-Inositol <=> 1-Keto-D-chiro-inositol. 1D-chiro-Inositol + NAD+ <=> 1-Keto-D-chiro-inositol + NADH + H+ (R09951, EC 1.1.1.369). Catalysed by myo-inositol 2-dehydrogenase / D-chiro-inositol 1-dehydrogenase: GU243_19315, GU243_20565, GU243_20615, GU243_20625, GU243_20635, GU243_24100.
- Linamarin <=> Acetone cyanohydrin. Linamarin + H2O <=> Acetone cyanohydrin + beta-D-Glucose (R10040, EC 3.2.1.21). Catalysed by beta-glucosidase: GU243_00345, GU243_00365; beta-glucosidase: GU243_09615, GU243_12420.
- Propan-2-ol <=> Acetone. Propan-2-ol + NAD+ <=> Acetone + NADH + H+ (R10703, EC 1.1.1.-). Catalysed by alcohol dehydrogenase: GU243_03650.
- (S)-2-Aminobutanoate <=> 2-Oxobutanoate. (S)-2-Aminobutanoate + 2-Oxoglutarate <=> 2-Oxobutanoate + L-Glutamate (R10991, EC 2.6.1.42). Catalysed by branched-chain amino acid aminotransferase: GU243_06655.
- (R)-Lipoate <=> Enzyme N6-(lipoyl)lysine. ATP + (R)-Lipoate + [Lipoyl-carrier protein]-L-lysine <=> Protein N6-(lipoyl)lysine + AMP + Diphosphate (R11143, EC 6.3.1.20). Catalysed by lipoate---protein ligase: GU243_04470.
- (R)-Lipoate <=> Lipoylprotein. ATP + (R)-Lipoate + Glycine cleavage system H <=> Lipoylprotein + AMP + Diphosphate (R12433, EC 6.3.1.20). Catalysed by lipoate---protein ligase: GU243_04470.
- Dihydrolipoate <=> Dihydrolipoyl-AMP. ATP + Dihydrolipoate <=> Dihydrolipoyl-AMP + Diphosphate (R12434). Catalysed by lipoate---protein ligase: GU243_04470.
- Daidzin <=> Daidzein. Daidzin + H2O <=> Daidzein + beta-D-Glucose (R13051, EC 3.2.1.21). Catalysed by beta-glucosidase: GU243_00345, GU243_00365; beta-glucosidase: GU243_09615, GU243_12420.
- 2-Aminoethylphosphonate <=> Phosphonoacetaldehyde. 2-Aminoethylphosphonate + Oxygen + H2O <=> Phosphonoacetaldehyde + Ammonia + Hydrogen peroxide (R13389, EC 1.5.3.27). Catalysed by 2-(methylaminoethyl)phosphonate oxidase: GU243_12885.
- Acyl-[acyl-carrier protein] + Malonyl-[acyl-carrier protein] <=> 3-Oxoacyl-[acyl-carrier protein] + CO2 + Acyl-carrier protein (R02768, EC 2.3.1.179). Catalysed by 3-oxoacyl-[acyl-carrier-protein] synthase II: GU243_06375, GU243_17820.

[Other genes on the map]
- atpE (GU243_07070): ATP synthase F0 subunit [K02110]
- GU243_07055: F0F1 ATP synthase subunit alpha [K02111; EC 7.1.2.2, 7.2.2.1]
- atpD (GU243_07045): F0F1 ATP synthase subunit beta [K02112; EC 7.1.2.2, 7.2.2.1]
- GU243_07060: F0F1 ATP synthase subunit delta [K02113]
- GU243_07040: F0F1 ATP synthase subunit epsilon [K02114]
- GU243_07050: F0F1 ATP synthase subunit gamma [K02115]
- ctaD (GU243_04835): cytochrome c oxidase subunit I [K02274; EC 7.1.1.9]
- ctaD (GU243_21960): cytochrome c oxidase subunit I [K02274; EC 7.1.1.9]
- coxB (GU243_04840): cytochrome c oxidase subunit II [K02275; EC 7.1.1.9]
- GU243_04800: heme-copper oxidase subunit III [K02276; EC 7.1.1.9]
- nagB (GU243_06970): glucosamine-6-phosphate deaminase [K02564; EC 3.5.99.6]
- nagB (GU243_14600): glucosamine-6-phosphate deaminase [K02564; EC 3.5.99.6]
- GU243_17220: glucosamine-6-phosphate deaminase [K02564; EC 3.5.99.6]
- GU243_02230: penicillin-binding protein 2 [K03587; EC 3.4.16.4]
- GU243_22405: FAD-dependent oxidoreductase [K03885; EC 1.6.5.9]
- GU243_04805: c-type cytochrome [K03889; EC 7.1.1.8]
- GU243_04815: ubiquinol-cytochrome c reductase cytochrome b subunit [K03891; EC 7.1.1.8]
- GU243_15845: penicillin-binding protein 2 [K05364]
- GU243_09290: D-alanyl-D-alanine carboxypeptidase family protein [K07260; EC 3.4.17.14]
- GU243_17245: hypothetical protein [K21302; EC 3.1.3.64]
- GU243_12590: acyl-CoA desaturase [K22769; EC 1.14.19.-]
- GU243_04830: cytochrome c oxidase subunit 4 [K27109; EC 7.1.1.9]
- GU243_12105: alpha-hydroxy-acid oxidizing enzyme [K29125; EC 1.1.5.15]

[Modules complete in this genome]
- Valine/isoleucine biosynthesis, pyruvate => valine / 2-oxobutanoate => isoleucine (M00019)
- Serine biosynthesis, glycerate-3P => serine (M00020)
- Cysteine biosynthesis, serine => cysteine (M00021)
- Shikimate pathway, phosphoenolpyruvate + erythrose-4P => chorismate (M00022)
- GABA (gamma-Aminobutyrate) shunt (M00027)
- Tetrahydrofolate biosynthesis, GTP => THF (M00126)
- Ornithine biosynthesis, glutamate => ornithine (M00028)
- De novo purine biosynthesis, PRPP + glutamine => IMP (M00048)
- Adenine ribonucleotide biosynthesis, IMP => ADP,ATP (M00049)
- Guanine ribonucleotide biosynthesis, IMP => GDP,GTP (M00050)
- Pyrimidine ribonucleotide biosynthesis, UMP => UDP/UTP,CDP/CTP (M00052)
- Deoxyribonucleotide biosynthesis, ADP/GDP/CDP/UDP => dATP/dGTP/dCTP/dUTP (M00053)
- beta-Oxidation, acyl-CoA synthesis (M00086)
- Glucuronate degradation, glucuronate => pyruvate + glyceraldehyde-3P (M00061)
- Formaldehyde assimilation, ribulose monophosphate pathway (M00345)
- Succinate dehydrogenase, prokaryotes (M00149)
- Citrate cycle, first carbon oxidation, oxaloacetate => 2-oxoglutarate (M00010)
- Glycolysis, core module involving three-carbon compounds (M00002)
- Gluconeogenesis, oxaloacetate => fructose-6P (M00003)
- Pentose phosphate pathway (Pentose phosphate cycle) (M00004)
- PRPP biosynthesis, ribose-5P => PRPP (M00005)
- Pentose phosphate pathway, oxidative phase, glucose-6P => ribulose-5P (M00006)
- Glycolysis (Embden-Meyerhof pathway), glucose => pyruvate (M00001)
- Pantothenate biosynthesis, valine/L-aspartate => pantothenate (M00119)
- Pentose phosphate pathway, non-oxidative phase, fructose-6P => ribose-5P (M00007)
- Proline biosynthesis, glutamate => proline (M00015)
- Biotin biosynthesis, pimeloyl-ACP/CoA => biotin (M00123)
- Cytochrome c oxidase, prokaryotes (M00155)
- UDP-Glc biosynthesis, Glc => UDP-Glc (M00549)
- Betaine biosynthesis, choline => betaine (M00555)
- Glycine cleavage system (M00621)
- Assimilatory nitrate reduction, nitrate => ammonia (M00531)
- UDP-Gal biosynthesis, Gal => UDP-Gal (M00554)
- Benzoate degradation, benzoate => catechol / methylbenzoate => methylcatechol (M00551)
- Isoleucine biosynthesis, threonine => 2-oxobutanoate => isoleucine (M00570)
- Leucine biosynthesis, 2-oxoisovalerate => 2-oxoisocaproate (M00432)
- Pyruvate oxidation, pyruvate => acetyl-CoA (M00307)
- Arginine biosynthesis, ornithine => arginine (M00844)
- Siroheme biosynthesis, glutamyl-tRNA => siroheme (M00846)
- dTDP-L-Rha biosynthesis, Glc-1P => dTDP-L-Rha (M00793)
- Lipoic acid biosynthesis, plants and bacteria, octanoyl-ACP => dihydrolipoyl-E2/H (M00881)
- Pyrimidine deoxyribonucleotide biosynthesis, UDP => dTTP (M00938)
- UDP-L-FucNAc biosynthesis, UDP-GlcNAc => UDP-L-FucNAc (M00923)
- Proline degradation, proline => glutamate (M00970)
- UDP-GlcNAc biosynthesis, prokaryotes, Fru-6P => UDP-GlcNAc (M00909)
- Pyridoxal phosphate biosynthesis, R5P + glyceraldehyde-3P + glutamine => pyridoxal-P (M00916)
- UDP-MurNAc biosynthesis, Fru-6P => UDP-MurNAc (M00995)
- Deferoxamine biosynthesis, lysine => deferoxamine E/B (M01053)

[Related pathways]
- Glycolysis / Gluconeogenesis; Citrate cycle (TCA cycle); Pentose phosphate pathway; Pentose and glucuronate interconversions; Fructose and mannose metabolism; Galactose metabolism; Ascorbate and aldarate metabolism; Fatty acid biosynthesis; Fatty acid degradation; Ubiquinone and other terpenoid-quinone biosynthesis; Oxidative phosphorylation; Arginine biosynthesis; Purine metabolism; Pyrimidine metabolism; Alanine, aspartate and glutamate metabolism; Glycine, serine and threonine metabolism; Monobactam biosynthesis; Cysteine and methionine metabolism; Valine, leucine and isoleucine degradation; Valine, leucine and isoleucine biosynthesis; Lysine biosynthesis; Lysine degradation; Penicillin and cephalosporin biosynthesis; Arginine and proline metabolism; Carbapenem biosynthesis; Histidine metabolism; Tyrosine metabolism; Phenylalanine metabolism; Chlorocyclohexane and chlorobenzene degradation; Benzoate degradation; Fluorobenzoate degradation; Tryptophan metabolism; Phenylalanine, tyrosine and tryptophan biosynthesis; Novobiocin biosynthesis; beta-Alanine metabolism; Taurine and hypotaurine metabolism; Selenocompound metabolism; Cyanoamino acid metabolism; D-Amino acid metabolism; Glutathione metabolism; Starch and sucrose metabolism; Other glycan degradation; Other types of O-glycan biosynthesis; Mannose type O-glycan biosynthesis; Amino sugar and nucleotide sugar metabolism; Streptomycin biosynthesis; Polyketide sugar unit biosynthesis; Acarbose and validamycin biosynthesis; O-Antigen nucleotide sugar biosynthesis; O-Antigen repeat unit biosynthesis; Exopolysaccharide biosynthesis; Peptidoglycan biosynthesis; Teichoic acid biosynthesis; Glycerolipid metabolism; Inositol phosphate metabolism; Glycerophospholipid metabolism; Ether lipid metabolism; alpha-Linolenic acid metabolism; Sphingolipid metabolism; Pyruvate metabolism; Xylene degradation; Toluene degradation; Chloroalkane and chloroalkene degradation; Aminobenzoate degradation; Glyoxylate and dicarboxylate metabolism; Nitrotoluene degradation; Propanoate metabolism; Styrene degradation; Butanoate metabolism; C5-Branched dibasic acid metabolism; One carbon pool by folate; Methane metabolism; Carbon fixation by Calvin cycle; Other carbon fixation pathways; Thiamine metabolism; Riboflavin metabolism; Vitamin B6 metabolism; Nicotinate and nicotinamide metabolism; Pantothenate and CoA biosynthesis; Biotin metabolism; Lipoic acid metabolism; Folate biosynthesis; Porphyrin metabolism; Terpenoid backbone biosynthesis; Pinene, camphor and geraniol degradation; Nitrogen metabolism; Sulfur metabolism; Degradation of flavonoids; Biosynthesis of unsaturated fatty acids; Biosynthesis of siderophore group nonribosomal peptides
